Pathway: Metabolic pathways - Frigoriglobus tundricola (part 2 of 7)
KEGG pathway ftj01100
Organism: Frigoriglobus tundricola (Prokaryotes > Bacteria > Planctomycetota > Frigoriglobus)
Genes are placed on KEGG's reference pathway by orthology. The organism may not use every step.

[PreQ1 biosynthesis, GTP => 7-Aminomethyl-7-deazaguanine (module M00988, complete in this genome)]
3) 2,5-Diaminopyrimidine nucleoside triphosphate <=> 2,5-Diamino-6-(5'-triphosphoryl-3',4'-trihydroxy-2'-oxopentyl)-amino-4-oxopyrimidine (R05048, EC 3.5.4.16). Catalysed by GTP cyclohydrolase IA: FTUN_3694.
4) 2,5-Diamino-6-(5'-triphosphoryl-3',4'-trihydroxy-2'-oxopentyl)-amino-4-oxopyrimidine <=> 7,8-Dihydroneopterin 3'-triphosphate. 7,8-Dihydroneopterin 3'-triphosphate + H2O <=> 2,5-Diamino-6-(5'-triphosphoryl-3',4'-trihydroxy-2'-oxopentyl)-amino-4-oxopyrimidine (R04639, EC 3.5.4.16). Catalysed by GTP cyclohydrolase IA: FTUN_3694.
5) 7,8-Dihydroneopterin 3'-triphosphate <=> 6-Carboxy-5,6,7,8-tetrahydropterin. 7,8-Dihydroneopterin 3'-triphosphate + H2O <=> 6-Carboxy-5,6,7,8-tetrahydropterin + Acetaldehyde + Triphosphate (R09959, EC 4.1.2.50). Catalysed by 6-pyruvoyltetrahydropterin/6-carboxytetrahydropterin synthase: FTUN_4261, FTUN_8525.
6) 6-Carboxy-5,6,7,8-tetrahydropterin <=> 7-Carboxy-7-carbaguanine. 6-Carboxy-5,6,7,8-tetrahydropterin <=> 7-Carboxy-7-carbaguanine + Ammonia (R10002, EC 4.3.99.3). Catalysed by 7-carboxy-7-deazaguanine synthase: FTUN_4017.
7) 7-Carboxy-7-carbaguanine <=> 7-Cyano-7-carbaguanine. 2 ATP + Ammonia + 7-Carboxy-7-carbaguanine <=> 2 AMP + 2 Diphosphate + 7-Cyano-7-carbaguanine (R09978, EC 6.3.4.20). Catalysed by 7-cyano-7-deazaguanine synthase: FTUN_2656, FTUN_4260.
8) 7-Cyano-7-carbaguanine <=> 7-Aminomethyl-7-carbaguanine. 7-Aminomethyl-7-carbaguanine + 2 NADP+ <=> 7-Cyano-7-carbaguanine + 2 NADPH + 2 H+ (R07605, EC 1.7.1.13). Catalysed by 7-cyano-7-deazaguanine reductase: FTUN_4564.

[Shikimate pathway, phosphoenolpyruvate + erythrose-4P => chorismate (module M00022, complete in this genome)]
1) Phosphoenolpyruvate + D-Erythrose 4-phosphate <=> 2-Dehydro-3-deoxy-D-arabino-heptonate 7-phosphate. Phosphoenolpyruvate + D-Erythrose 4-phosphate + H2O <=> 2-Dehydro-3-deoxy-D-arabino-heptonate 7-phosphate + Orthophosphate (R01826, EC 2.5.1.54). Catalysed by 3-deoxy-7-phosphoheptulonate synthase: FTUN_0130, FTUN_3466.
2) 2-Dehydro-3-deoxy-D-arabino-heptonate 7-phosphate <=> 3-Dehydroquinate. 2-Dehydro-3-deoxy-D-arabino-heptonate 7-phosphate <=> 3-Dehydroquinate + Orthophosphate (R03083, EC 4.2.3.4). Catalysed by 3-dehydroquinate synthase: FTUN_6616.
3) 3-Dehydroquinate <=> 3-Dehydroshikimate. 3-Dehydroquinate <=> 3-Dehydroshikimate + H2O (R03084, EC 4.2.1.10). Catalysed by 3-dehydroquinate dehydratase / shikimate dehydrogenase: FTUN_6765.
4) 3-Dehydroshikimate <=> Shikimate. Shikimate + NADP+ <=> 3-Dehydroshikimate + NADPH + H+ (R02413, EC 1.1.1.25). Catalysed by 3-dehydroquinate dehydratase / shikimate dehydrogenase: FTUN_6765.
5) Shikimate <=> Shikimate 3-phosphate. ATP + Shikimate <=> ADP + Shikimate 3-phosphate (R02412, EC 2.7.1.71). Catalysed by shikimate kinase: FTUN_6766.
6) Shikimate 3-phosphate <=> 5-O-(1-Carboxyvinyl)-3-phosphoshikimate. Phosphoenolpyruvate + Shikimate 3-phosphate <=> Orthophosphate + 5-O-(1-Carboxyvinyl)-3-phosphoshikimate (R03460, EC 2.5.1.19). Catalysed by 3-phosphoshikimate 1-carboxyvinyltransferase: FTUN_0905.
7) 5-O-(1-Carboxyvinyl)-3-phosphoshikimate <=> Chorismate. 5-O-(1-Carboxyvinyl)-3-phosphoshikimate <=> Chorismate + Orthophosphate (R01714, EC 4.2.3.5). Catalysed by chorismate synthase: FTUN_2784.

[Methylcitrate cycle (module M00982, complete in this genome)]
1) Oxaloacetate + Propanoyl-CoA <=> 2-Methylcitrate. 2-Methylcitrate + CoA <=> Propanoyl-CoA + Oxaloacetate + H2O (R00931, EC 2.3.3.5). Catalysed by 2-methylcitrate synthase: FTUN_7116, FTUN_0494.
2) 2-Methylcitrate <=> 2-Methyl-trans-aconitate. Reaction R11263. No gene is listed for this step.
3) 2-Methyl-trans-aconitate <=> (Z)-But-2-ene-1,2,3-tricarboxylate. Reaction R11264. No gene is listed for this step.
- Alternative to steps 2-3: 2-Methylcitrate <=> (Z)-But-2-ene-1,2,3-tricarboxylate. 2-Methylcitrate <=> (Z)-But-2-ene-1,2,3-tricarboxylate + H2O (R04424, EC 4.2.1.79). Catalysed by 2-methylcitrate dehydratase: FTUN_4852.
4) (Z)-But-2-ene-1,2,3-tricarboxylate <=> (2S,3R)-3-Hydroxybutane-1,2,3-tricarboxylate. (2S,3R)-3-Hydroxybutane-1,2,3-tricarboxylate <=> (Z)-But-2-ene-1,2,3-tricarboxylate + H2O (R04425, EC 4.2.1.99). Catalysed by aconitate hydratase A / 2-methylisocitrate dehydratase: FTUN_2777.
5) (2S,3R)-3-Hydroxybutane-1,2,3-tricarboxylate <=> Succinate. (2S,3R)-3-Hydroxybutane-1,2,3-tricarboxylate <=> Pyruvate + Succinate (R00409, EC 4.1.3.30). Catalysed by methylisocitrate lyase: FTUN_6981.
6) Succinate <=> Fumarate. Reaction R02164 (FTUN_4263, FTUN_5321, FTUN_4264), as in step 8 of module M00009.
7) Fumarate <=> (S)-Malate. Reaction R01082 (FTUN_4376), as in step 9 of module M00009.
8) (S)-Malate <=> Oxaloacetate. Reaction R00342 (FTUN_2360), as in step 10 of module M00009.

[Lycopene biosynthesis, geranylgeranyl-PP => lycopene (module M00097, complete in this genome)]
1) Geranylgeranyl diphosphate <=> Prephytoene diphosphate. 2 Geranylgeranyl diphosphate <=> Diphosphate + Prephytoene diphosphate (R02065, EC 2.5.1.32). Catalysed by 15-cis-phytoene synthase: FTUN_1866.
2) Prephytoene diphosphate <=> 15-cis-Phytoene. Prephytoene diphosphate <=> Diphosphate + 15-cis-Phytoene (R04218, EC 2.5.1.32). Catalysed by 15-cis-phytoene synthase: FTUN_1866.
3) 15-cis-Phytoene <=> 15,9'-dicis-Phytofluene. Reaction R09653. No gene is listed for this step.
4) 15,9'-dicis-Phytofluene <=> 9,15,9'-tricis-zeta-Carotene. Reaction R09654. No gene is listed for this step.
5) 9,15,9'-tricis-zeta-Carotene <=> 9,9'-dicis-zeta-Carotene. Reaction R09655. No gene is listed for this step.
6) 9,9'-dicis-zeta-Carotene <=> 7,9,9'-tricis-Neurosporene. Reaction R09656. No gene is listed for this step.
7) 7,9,9'-tricis-Neurosporene <=> 7,9,7',9'-tetracis-Lycopene. Reaction R09658. No gene is listed for this step.
8) 7,9,7',9'-tetracis-Lycopene <=> Lycopene. Reaction R07512. No gene is listed for this step.
9) From the product of step 2: 15-cis-Phytoene <=> all-trans-Phytofluene. 15-cis-Phytoene + Acceptor <=> all-trans-Phytofluene + Reduced acceptor (R09692, EC 1.3.99.28, 1.3.99.29, 1.3.99.31). Catalysed by phytoene desaturase: FTUN_7584.
10) all-trans-Phytofluene <=> all-trans-zeta-Carotene. all-trans-Phytofluene + Acceptor <=> all-trans-zeta-Carotene + Reduced acceptor (R04787, EC 1.3.99.28, 1.3.99.29, 1.3.99.31). Catalysed by phytoene desaturase: FTUN_7584.
11) all-trans-zeta-Carotene <=> all-trans-Neurosporene. all-trans-zeta-Carotene + Reduced acceptor + Oxygen <=> all-trans-Neurosporene + 2 H2O + Acceptor (R04798, EC 1.3.99.26, 1.3.99.28, 1.3.99.31). Catalysed by phytoene desaturase: FTUN_7584.
12) all-trans-Neurosporene <=> Lycopene. all-trans-Neurosporene + Reduced acceptor + Oxygen <=> Lycopene + Acceptor + 2 H2O (R04800, EC 1.3.99.26, 1.3.99.31). Catalysed by phytoene desaturase: FTUN_7584.

[Ornithine-ammonia cycle (module M00978, complete in this genome)]
1) Ammonia <=> L-Glutamine. ATP + L-Glutamate + Ammonia <=> ADP + Orthophosphate + L-Glutamine (R00253, EC 6.3.1.2). Catalysed by glutamine synthetase: FTUN_0141, FTUN_0174.
2) L-Glutamine <=> Carbamoyl phosphate. 2 ATP + L-Glutamine + HCO3- + H2O <=> 2 ADP + Orthophosphate + L-Glutamate + Carbamoyl phosphate (R00575, EC 6.3.5.5). Catalysed by carbamoyl-phosphate synthase large subunit: FTUN_6552; carbamoyl-phosphate synthase small subunit: FTUN_3634.
3) Carbamoyl phosphate <=> L-Citrulline. Carbamoyl phosphate + L-Ornithine <=> Orthophosphate + L-Citrulline (R01398, EC 2.1.3.3). Catalysed by ornithine carbamoyltransferase: FTUN_7766.
4) L-Citrulline <=> N-(L-Arginino)succinate. ATP + L-Citrulline + L-Aspartate <=> AMP + Diphosphate + N-(L-Arginino)succinate (R01954, EC 6.3.4.5). Catalysed by argininosuccinate synthase: FTUN_3778.
5) N-(L-Arginino)succinate <=> L-Arginine. N-(L-Arginino)succinate <=> Fumarate + L-Arginine (R01086, EC 4.3.2.1). Catalysed by argininosuccinate lyase: FTUN_7757.
6) L-Arginine <=> CO2 + Ammonia. L-Arginine + 2 H2O <=> L-Ornithine + CO2 + 2 Ammonia (R13308, EC 3.5.3.27). Catalysed by arginine dihydrolase: FTUN_1182.

[Ornithine biosynthesis, glutamate => ornithine (module M00028, complete in this genome)]
1) L-Glutamate <=> N-Acetyl-L-glutamate. Acetyl-CoA + L-Glutamate <=> CoA + N-Acetyl-L-glutamate (R00259, EC 2.3.1.1). Catalysed by glutamate N-acetyltransferase / amino-acid N-acetyltransferase: FTUN_1509; amino-acid N-acetyltransferase: FTUN_0270; N-acetylglutamate synthase: FTUN_6897.
2) N-Acetyl-L-glutamate <=> N-Acetyl-L-glutamate 5-phosphate. ATP + N-Acetyl-L-glutamate <=> ADP + N-Acetyl-L-glutamate 5-phosphate (R02649, EC 2.7.2.8). Catalysed by acetylglutamate kinase: FTUN_7764.
3) N-Acetyl-L-glutamate 5-phosphate <=> N-Acetyl-L-glutamate 5-semialdehyde. N-Acetyl-L-glutamate 5-semialdehyde + Orthophosphate + NADP+ <=> N-Acetyl-L-glutamate 5-phosphate + NADPH + H+ (R03443, EC 1.2.1.38). Catalysed by N-acetyl-gamma-glutamyl-phosphate reductase: FTUN_7551.
4) N-Acetyl-L-glutamate 5-semialdehyde <=> N-Acetylornithine. N-Acetylornithine + 2-Oxoglutarate <=> N-Acetyl-L-glutamate 5-semialdehyde + L-Glutamate (R02283, EC 2.6.1.11). Catalysed by acetylornithine/N-succinyldiaminopimelate aminotransferase: FTUN_7765.
5) N-Acetylornithine <=> L-Ornithine. N-Acetylornithine + L-Glutamate <=> L-Ornithine + N-Acetyl-L-glutamate (R02282, EC 2.3.1.35). Catalysed by glutamate N-acetyltransferase / amino-acid N-acetyltransferase: FTUN_1509.

[Guanine ribonucleotide biosynthesis, IMP => GDP,GTP (module M00050, complete in this genome)]
1) IMP <=> Xanthosine 5'-phosphate. IMP + NAD+ + H2O <=> Xanthosine 5'-phosphate + NADH + H+ (R01130, EC 1.1.1.205). Catalysed by IMP dehydrogenase: FTUN_3235.
2) Xanthosine 5'-phosphate <=> GMP. ATP + Xanthosine 5'-phosphate + Ammonia <=> AMP + Diphosphate + GMP (R01230, EC 6.3.5.2). Catalysed by GMP synthase (glutamine-hydrolysing): FTUN_1149. Alternatively: ATP + Xanthosine 5'-phosphate + L-Glutamine + H2O <=> AMP + Diphosphate + GMP + L-Glutamate (R01231, EC 6.3.5.2). Catalysed by GMP synthase (glutamine-hydrolysing): FTUN_1149.
3) GMP <=> GDP. ATP + GMP <=> ADP + GDP (R00332, EC 2.7.4.8). Catalysed by guanylate kinase: FTUN_0126.
4) GDP <=> GTP. ATP + GDP <=> ADP + GTP (R00330, EC 2.7.4.6). Catalysed by nucleoside-diphosphate kinase: FTUN_3539.

[Pyrimidine ribonucleotide biosynthesis, UMP => UDP/UTP,CDP/CTP (module M00052, complete in this genome)]
1) UMP <=> UDP. ATP + UMP <=> ADP + UDP (R00158, EC 2.7.4.22). Catalysed by uridylate kinase: FTUN_6516.
2) UDP <=> UTP. ATP + UDP <=> ADP + UTP (R00156, EC 2.7.4.6). Catalysed by nucleoside-diphosphate kinase: FTUN_3539.
3) UTP <=> CTP. ATP + UTP + Ammonia <=> ADP + Orthophosphate + CTP (R00571, EC 6.3.4.2). Catalysed by CTP synthase: FTUN_7864. Alternatively: ATP + UTP + L-Glutamine + H2O <=> ADP + Orthophosphate + CTP + L-Glutamate (R00573, EC 6.3.4.2). Catalysed by CTP synthase: FTUN_7864.
4) CTP <=> CDP. ATP + CDP <=> ADP + CTP (R00570, EC 2.7.4.6). Catalysed by nucleoside-diphosphate kinase: FTUN_3539.

[ADP-LDmanHep biosynthesis, sedoheptulose-7P => ADP-LDmanHep (module M00064, complete in this genome)]
1) Sedoheptulose 7-phosphate <=> D-glycero-beta-D-manno-Heptose 7-phosphate (R05645, EC 5.3.1.28). Catalysed by D-sedoheptulose 7-phosphate isomerase: FTUN_2611, FTUN_7341.
2) D-glycero-beta-D-manno-Heptose 7-phosphate <=> D-glycero-beta-D-manno-Heptose 1,7-bisphosphate. ATP + D-glycero-beta-D-manno-Heptose 7-phosphate <=> ADP + D-glycero-beta-D-manno-Heptose 1,7-bisphosphate (R05646, EC 2.7.1.167). Catalysed by D-beta-D-heptose 7-phosphate kinase / D-beta-D-heptose 1-phosphate adenosyltransferase: FTUN_0478.
3) D-glycero-beta-D-manno-Heptose 1,7-bisphosphate <=> D-glycero-beta-D-manno-Heptose 1-phosphate. D-glycero-beta-D-manno-Heptose 1,7-bisphosphate + H2O <=> D-glycero-beta-D-manno-Heptose 1-phosphate + Orthophosphate (R05647, EC 3.1.3.82). Catalysed by D-glycero-D-manno-heptose 1,7-bisphosphate phosphatase: FTUN_1752, FTUN_2612.
4) D-glycero-beta-D-manno-Heptose 1-phosphate <=> ADP-D-glycero-beta-D-manno-heptose. ATP + D-glycero-beta-D-manno-Heptose 1-phosphate <=> Diphosphate + ADP-D-glycero-beta-D-manno-heptose (R05644, EC 2.7.7.70). Catalysed by D-beta-D-heptose 7-phosphate kinase / D-beta-D-heptose 1-phosphate adenosyltransferase: FTUN_0478; D-glycero-beta-D-manno-heptose 1-phosphate adenylyltransferase: FTUN_0045.
5) ADP-D-glycero-beta-D-manno-heptose <=> ADP-L-glycero-beta-D-manno-heptose (R05176, EC 5.1.3.20). Catalysed by ADP-L-glycero-D-manno-heptose 6-epimerase: FTUN_0770, FTUN_0894.

[NAD biosynthesis, aspartate => quinolinate => NAD (module M00115, complete in this genome)]
1) L-Aspartate <=> Iminoaspartate. L-Aspartate + Oxygen <=> Iminoaspartate + Hydrogen peroxide (R00481, EC 1.4.3.16). Catalysed by L-aspartate oxidase: FTUN_8443.
2) Iminoaspartate <=> Quinolinate. Quinolinate + 2 H2O + Orthophosphate <=> Iminoaspartate + Glycerone phosphate (R04292, EC 2.5.1.72). Catalysed by quinolinate synthase: FTUN_3733.
3) Quinolinate <=> Nicotinate D-ribonucleotide. Nicotinate D-ribonucleotide + Diphosphate + CO2 <=> Quinolinate + 5-Phospho-alpha-D-ribose 1-diphosphate (R03348, EC 2.4.2.19). Catalysed by nicotinate-nucleotide pyrophosphorylase (carboxylating): FTUN_6975.
4) Nicotinate D-ribonucleotide <=> Deamino-NAD+. ATP + Nicotinate D-ribonucleotide <=> Diphosphate + Deamino-NAD+ (R03005, EC 2.7.7.18). Catalysed by nicotinate-nucleotide adenylyltransferase: FTUN_4645.
5) Deamino-NAD+ <=> NAD+. ATP + Deamino-NAD+ + L-Glutamine + H2O <=> AMP + Diphosphate + NAD+ + L-Glutamate (R00257, EC 6.3.5.1). Catalysed by NAD+ synthase (glutamine-hydrolysing): FTUN_1234.

[Pantothenate biosynthesis, valine/L-aspartate => pantothenate (module M00119, complete in this genome)]
1) L-Valine <=> 3-Methyl-2-oxobutanoic acid. Reaction R01214 (FTUN_1548, FTUN_3966, FTUN_5681), as in step 5 of module M00019.
2) 3-Methyl-2-oxobutanoic acid <=> 2-Dehydropantoate. 5,10-Methylenetetrahydrofolate + 3-Methyl-2-oxobutanoic acid + H2O <=> Tetrahydrofolate + 2-Dehydropantoate (R01226, EC 2.1.2.11). Catalysed by 3-methyl-2-oxobutanoate hydroxymethyltransferase: FTUN_5041.
3) 2-Dehydropantoate <=> (R)-Pantoate. (R)-Pantoate + NADP+ <=> 2-Dehydropantoate + NADPH + H+ (R02472, EC 1.1.1.169). Catalysed by 2-dehydropantoate 2-reductase: FTUN_5901.
4) New starting compound: L-Aspartate <=> beta-Alanine. L-Aspartate <=> beta-Alanine + CO2 (R00489, EC 4.1.1.11). Catalysed by aspartate 1-decarboxylase: FTUN_4330.
5) (R)-Pantoate + beta-Alanine <=> Pantothenate. ATP + (R)-Pantoate + beta-Alanine <=> AMP + Diphosphate + Pantothenate (R02473, EC 6.3.2.1). Catalysed by pantoate--beta-alanine ligase: FTUN_8090.

[Molybdenum cofactor biosynthesis, GTP => molybdenum cofactor (module M00880, complete in this genome)]
1) GTP <=> (8S)-3',8-Cyclo-7,8-dihydroguanosine 5'-triphosphate. GTP + S-Adenosyl-L-methionine + Reduced acceptor <=> (8S)-3',8-Cyclo-7,8-dihydroguanosine 5'-triphosphate + 5'-Deoxyadenosine + L-Methionine + Acceptor (R09394, EC 4.1.99.22). Catalysed by GTP 3',8-cyclase: FTUN_3700.
2) (8S)-3',8-Cyclo-7,8-dihydroguanosine 5'-triphosphate <=> Precursor Z. (8S)-3',8-Cyclo-7,8-dihydroguanosine 5'-triphosphate + H2O <=> Precursor Z + Diphosphate (R11372, EC 4.6.1.17). Catalysed by cyclic pyranopterin monophosphate synthase: FTUN_3099.
3) Precursor Z <=> Molybdopterin. Precursor Z + 2 Thiocarboxy-[sulfur-carrier protein] <=> Molybdopterin + 2 Sulfur-carrier protein (R09395, EC 2.8.1.12). Catalysed by molybdopterin synthase catalytic subunit: FTUN_3698.
4) Molybdopterin <=> Adenylated molybdopterin. ATP + Molybdopterin <=> Diphosphate + Adenylated molybdopterin (R09726, EC 2.7.7.75). Catalysed by molybdopterin adenylyltransferase: FTUN_0302.
5) Adenylated molybdopterin <=> Molybdoenzyme molybdenum cofactor. Adenylated molybdopterin + Molybdate <=> Molybdoenzyme molybdenum cofactor + AMP + H2O (R09735, EC 2.10.1.1). Catalysed by molybdopterin molybdotransferase: FTUN_1815, FTUN_4479.

[Adenine ribonucleotide biosynthesis, IMP => ADP,ATP (module M00049, complete in this genome)]
1) IMP <=> N6-(1,2-Dicarboxyethyl)-AMP. GTP + IMP + L-Aspartate <=> GDP + Orthophosphate + N6-(1,2-Dicarboxyethyl)-AMP (R01135, EC 6.3.4.4). Catalysed by adenylosuccinate synthase: FTUN_3086.
2) N6-(1,2-Dicarboxyethyl)-AMP <=> AMP. N6-(1,2-Dicarboxyethyl)-AMP <=> Fumarate + AMP (R01083, EC 4.3.2.2). Catalysed by adenylosuccinate lyase: FTUN_8096.
3) AMP <=> ADP. ATP + AMP <=> 2 ADP (R00127, EC 2.7.4.3). Catalysed by adenylate kinase: FTUN_5112.
4) ADP <=> ATP. ATP + NDP <=> ADP + Nucleoside triphosphate (R00331, EC 2.7.4.6). Catalysed by nucleoside-diphosphate kinase: FTUN_3539.

[CMP-KDO biosynthesis, ribulose-5P => CMP-KDO (module M00063, complete in this genome)]
1) D-Ribulose 5-phosphate <=> D-Arabinose 5-phosphate. D-Arabinose 5-phosphate <=> D-Ribulose 5-phosphate (R01530, EC 5.3.1.13). Catalysed by arabinose-5-phosphate isomerase: FTUN_0841.
2) D-Arabinose 5-phosphate <=> 3-Deoxy-D-manno-octulosonate 8-phosphate. 3-Deoxy-D-manno-octulosonate 8-phosphate + Orthophosphate <=> Phosphoenolpyruvate + D-Arabinose 5-phosphate + H2O (R03254, EC 2.5.1.55). Catalysed by 2-dehydro-3-deoxyphosphooctonate aldolase (KDO 8-P synthase): FTUN_7812.
3) 3-Deoxy-D-manno-octulosonate 8-phosphate <=> 3-Deoxy-D-manno-octulosonate. 3-Deoxy-D-manno-octulosonate 8-phosphate + H2O <=> 3-Deoxy-D-manno-octulosonate + Orthophosphate (R03350, EC 3.1.3.45). Catalysed by 3-deoxy-D-manno-octulosonate 8-phosphate phosphatase (KDO 8-P phosphatase): FTUN_0840.
4) 3-Deoxy-D-manno-octulosonate <=> CMP-3-deoxy-D-manno-octulosonate. CTP + 3-Deoxy-D-manno-octulosonate <=> Diphosphate + CMP-3-deoxy-D-manno-octulosonate (R03351, EC 2.7.7.38). Catalysed by 3-deoxy-manno-octulosonate cytidylyltransferase (CMP-KDO synthetase): FTUN_7863.

[Histidine degradation, histidine => N-formiminoglutamate => glutamate (module M00045, complete in this genome)]
1) L-Histidine <=> Urocanate. L-Histidine <=> Urocanate + Ammonia (R01168, EC 4.3.1.3). Catalysed by histidine ammonia-lyase: FTUN_2550.
2) Urocanate <=> 4-Imidazolone-5-propanoate. 4-Imidazolone-5-propanoate <=> Urocanate + H2O (R02914, EC 4.2.1.49). Catalysed by urocanate hydratase: FTUN_1353.
3) 4-Imidazolone-5-propanoate <=> N-Formimino-L-glutamate. 4-Imidazolone-5-propanoate + H2O <=> N-Formimino-L-glutamate (R02288, EC 3.5.2.7). Catalysed by imidazolonepropionase: FTUN_1355.
4) N-Formimino-L-glutamate <=> N-Formyl-L-glutamate. Reaction R02286. No gene is listed for this step.
5) N-Formyl-L-glutamate <=> L-Glutamate. Reaction R00525. No gene is listed for this step.
- Alternative to steps 4-5: N-Formimino-L-glutamate <=> L-Glutamate. N-Formimino-L-glutamate + H2O <=> L-Glutamate + Formamide (R02285, EC 3.5.3.8). Catalysed by formiminoglutamase: FTUN_1354.

[Coenzyme A biosynthesis, pantothenate => CoA (module M00120, complete in this genome)]
1) Pantothenate <=> D-4'-Phosphopantothenate. ATP + Pantothenate <=> ADP + D-4'-Phosphopantothenate (R03018, EC 2.7.1.33). Catalysed by type III pantothenate kinase: FTUN_7142.
2) D-4'-Phosphopantothenate <=> (R)-4'-Phosphopantothenoyl-L-cysteine. CTP + D-4'-Phosphopantothenate + L-Cysteine <=> CMP + Diphosphate + (R)-4'-Phosphopantothenoyl-L-cysteine (R04231, EC 6.3.2.5). Catalysed by phosphopantothenate---cysteine ligase (CTP): FTUN_0895.
3) (R)-4'-Phosphopantothenoyl-L-cysteine <=> Pantetheine 4'-phosphate. (R)-4'-Phosphopantothenoyl-L-cysteine <=> Pantetheine 4'-phosphate + CO2 (R03269, EC 4.1.1.36). Catalysed by phosphopantothenoylcysteine decarboxylase: FTUN_0897.
4) Pantetheine 4'-phosphate <=> Dephospho-CoA. ATP + Pantetheine 4'-phosphate <=> Diphosphate + Dephospho-CoA (R03035, EC 2.7.7.3). Catalysed by pantetheine-phosphate adenylyltransferase: FTUN_7373.
5) Dephospho-CoA <=> CoA. ATP + Dephospho-CoA <=> ADP + CoA (R00130, EC 2.7.1.24). Catalysed by dephospho-CoA kinase: FTUN_1631.

[Assimilatory sulfate reduction, sulfate => H2S (module M00176, complete in this genome)]
1) Sulfate <=> Adenylyl sulfate. ATP + Sulfate <=> Diphosphate + Adenylyl sulfate (R00529, EC 2.7.7.4). Catalysed by bifunctional enzyme CysN/CysC: FTUN_8337; sulfate adenylyltransferase subunit 2: FTUN_8336.
2) Adenylyl sulfate <=> 3'-Phosphoadenylyl sulfate. ATP + Adenylyl sulfate <=> ADP + 3'-Phosphoadenylyl sulfate (R00509, EC 2.7.1.25). Catalysed by adenylylsulfate kinase: FTUN_4962; bifunctional enzyme CysN/CysC: FTUN_8337.
3) 3'-Phosphoadenylyl sulfate <=> Sulfite. Thioredoxin + 3'-Phosphoadenylyl sulfate <=> Thioredoxin disulfide + Sulfite + Adenosine 3',5'-bisphosphate (R02021, EC 1.8.4.8). Catalysed by phosphoadenosine phosphosulfate reductase: FTUN_4186.
4) Sulfite <=> Hydrogen sulfide. Hydrogen sulfide + 6 Oxidized ferredoxin + 3 H2O <=> Sulfite + 6 Reduced ferredoxin + 6 H+ (R00859, EC 1.8.7.1). Catalysed by sulfite reductase (ferredoxin): FTUN_0852.

[UDP-Glc biosynthesis, Glc => UDP-Glc (module M00549, complete in this genome)]
1) alpha-D-Glucose <=> alpha-D-Glucose 6-phosphate. Reaction R01786 (FTUN_3038, FTUN_6520, FTUN_8584), as in step 1 of module M00001. Alternatively: Reaction R02189 (FTUN_3647), as in step 1 of module M00001.
2) alpha-D-Glucose 6-phosphate <=> D-Glucose 1-phosphate. D-Glucose 1-phosphate <=> alpha-D-Glucose 6-phosphate (R00959, EC 5.4.2.2). Catalysed by phosphoglucomutase: FTUN_0413, FTUN_2166, FTUN_6702.
3) D-Glucose 1-phosphate <=> UDP-glucose. UTP + D-Glucose 1-phosphate <=> Diphosphate + UDP-glucose (R00289, EC 2.7.7.9). Catalysed by UTP--glucose-1-phosphate uridylyltransferase: FTUN_0877.

[Glycine cleavage system (module M00621, complete in this genome)]
1) Glycine + Lipoylprotein <=> [Protein]-S8-aminomethyldihydrolipoyllysine + CO2 (R03425, EC 1.4.4.2). Catalysed by glycine cleavage system P protein (glycine dehydrogenase) subunit 1: FTUN_3987; glycine cleavage system P protein (glycine dehydrogenase) subunit 2: FTUN_3984.
2) [Protein]-S8-aminomethyldihydrolipoyllysine + Tetrahydrofolate <=> Dihydrolipoylprotein + 5,10-Methylenetetrahydrofolate + Ammonia (R04125, EC 2.1.2.10). Catalysed by glycine cleavage system T protein (aminomethyltransferase): FTUN_3990.
3) Dihydrolipoylprotein <=> Lipoylprotein. Dihydrolipoylprotein + NAD+ <=> Lipoylprotein + NADH + H+ (R03815, EC 1.8.1.4). Catalysed by dihydrolipoyl dehydrogenase: FTUN_2029, FTUN_3766.
4) From the substrate of step 2: Glycine + Tetrahydrofolate <=> Ammonia + 5,10-Methylenetetrahydrofolate. Glycine + Tetrahydrofolate + NAD+ <=> 5,10-Methylenetetrahydrofolate + Ammonia + CO2 + NADH + H+ (R01221, EC 1.4.1.27). Catalysed by glycine cleavage system P protein (glycine dehydrogenase) subunit 1: FTUN_3987; glycine cleavage system P protein (glycine dehydrogenase) subunit 2: FTUN_3984; dihydrolipoyl dehydrogenase: FTUN_2029, FTUN_3766; glycine cleavage system T protein (aminomethyltransferase): FTUN_3990; glycine cleavage system H protein: FTUN_3989, FTUN_6572.

[Fatty acid biosynthesis, initiation (module M00082, complete in this genome)]
1) Acetyl-CoA <=> Malonyl-CoA. ATP + Acetyl-CoA + HCO3- <=> ADP + Orthophosphate + Malonyl-CoA (R00742, EC 6.4.1.2). Catalysed by acetyl-CoA carboxylase, biotin carboxylase subunit: FTUN_3531; acetyl-CoA carboxylase carboxyl transferase subunit alpha: FTUN_8001; acetyl-CoA carboxylase carboxyl transferase subunit beta: FTUN_2368; acetyl-CoA carboxylase biotin carboxyl carrier protein: FTUN_3528.
2) Malonyl-CoA <=> Malonyl-[acyl-carrier protein]. Malonyl-CoA + Acyl-carrier protein <=> CoA + Malonyl-[acyl-carrier protein] (R01626, EC 2.3.1.39). Catalysed by [acyl-carrier-protein] S-malonyltransferase: FTUN_6397.
3) From the substrate of step 1: Acetyl-CoA <=> Acetyl-[acyl-carrier protein]. Reaction R01624. No gene is listed for this step.
4) Acetyl-[acyl-carrier protein] + Malonyl-[acyl-carrier protein] <=> Acetoacetyl-[acp]. Reaction R04355 (FTUN_2994, FTUN_3663, FTUN_3664, FTUN_6399, FTUN_8575), as in step 1 of module M00083.
- Alternative to steps 3-4: Acetyl-CoA + Malonyl-[acyl-carrier protein] <=> Acetoacetyl-[acp]. Acetyl-CoA + Malonyl-[acyl-carrier protein] <=> Acetoacetyl-[acp] + CoA + CO2 (R10707, EC 2.3.1.180). Catalysed by 3-oxoacyl-[acyl-carrier-protein] synthase III: FTUN_2420, FTUN_8353.

[dTDP-L-Rha biosynthesis, Glc-1P => dTDP-L-Rha (module M00793, complete in this genome)]
1) D-Glucose 1-phosphate <=> dTDP-glucose. dTTP + D-Glucose 1-phosphate <=> Diphosphate + dTDP-glucose (R02328, EC 2.7.7.24). Catalysed by glucose-1-phosphate thymidylyltransferase: FTUN_5689.
2) dTDP-glucose <=> dTDP-4-oxo-6-deoxy-D-glucose. dTDP-glucose <=> dTDP-4-oxo-6-deoxy-D-glucose + H2O (R06513, EC 4.2.1.46). Catalysed by dTDP-glucose 4,6-dehydratase: FTUN_3894, FTUN_5688.
3) dTDP-4-oxo-6-deoxy-D-glucose <=> dTDP-4-dehydro-beta-L-rhamnose (R06514, EC 5.1.3.13). Catalysed by dTDP-4-dehydrorhamnose 3,5-epimerase: FTUN_5891, FTUN_6744.
4) dTDP-4-dehydro-beta-L-rhamnose <=> dTDP-L-rhamnose. dTDP-L-rhamnose + NADP+ <=> dTDP-4-dehydro-beta-L-rhamnose + NADPH + H+ (R02777, EC 1.1.1.133). Catalysed by dTDP-4-dehydrorhamnose reductase: FTUN_2680.

[Glycogen biosynthesis, glucose-1P => glycogen/starch (module M00854, complete in this genome)]
1) D-Glucose 1-phosphate <=> UDP-glucose. Reaction R00289 (FTUN_0877), as in step 3 of module M00549.
2) UDP-glucose <=> Amylose. Reaction R00292. No gene is listed for this step.
3) From the substrate of step 1: D-Glucose 1-phosphate <=> ADP-glucose. ATP + D-Glucose 1-phosphate <=> Diphosphate + ADP-glucose (R00948, EC 2.7.7.27). Catalysed by glucose-1-phosphate adenylyltransferase: FTUN_0264, FTUN_4681.
4) ADP-glucose <=> Amylose. ADP-glucose + Amylose <=> ADP + Amylose (R02421, EC 2.4.1.21). Catalysed by starch synthase: FTUN_5490.
5) Amylose <=> Starch (R02110, EC 2.4.1.18). Catalysed by 1,4-alpha-glucan branching enzyme: FTUN_6604, FTUN_7129.

[Lipoic acid biosynthesis, plants and bacteria, octanoyl-ACP => dihydrolipoyl-E2/H (module M00881, complete in this genome)]
1) Octanoyl-[acp] <=> [Lipoyl-carrier protein E2]-N6-octanoyl-L-lysine. Octanoyl-[acp] + Lipoyl-carrier protein E2 <=> [Lipoyl-carrier protein E2]-N6-octanoyl-L-lysine + Acyl-carrier protein (R12427, EC 2.3.1.181). Catalysed by lipoyl(octanoyl) transferase: FTUN_8359.
2) [Lipoyl-carrier protein E2]-N6-octanoyl-L-lysine <=> Enzyme N6-(dihydrolipoyl)lysine. [Lipoyl-carrier protein E2]-N6-octanoyl-L-lysine + [Fe-S] cluster scaffold protein carrying a [4Fe-4S]2+ cluster + 2 S-Adenosyl-L-methionine + 2 Reduced [2Fe-2S] ferredoxin + 8 H+ <=> Enzyme N6-(dihydrolipoyl)lysine + [Fe-S] cluster scaffold protein + 2 Hydrogen sulfide + 4 Fe2+ + 2 L-Methionine + 2 5'-Deoxyadenosine + 2 Oxidized [2Fe-2S] ferredoxin (R12423, EC 2.8.1.8). Catalysed by lipoyl synthase: FTUN_8358.
3) From the substrate of step 1: Octanoyl-[acp] <=> [Glycine cleavage system H]-N6-octanoyl-L-lysine. Octanoyl-[acp] + Glycine cleavage system H <=> [Glycine cleavage system H]-N6-octanoyl-L-lysine + Acyl-carrier protein (R12428, EC 2.3.1.181). Catalysed by lipoyl(octanoyl) transferase: FTUN_8359; lipoyl(octanoyl) transferase: FTUN_5123.
4) [Glycine cleavage system H]-N6-octanoyl-L-lysine <=> Dihydrolipoylprotein. [Glycine cleavage system H]-N6-octanoyl-L-lysine + [Fe-S] cluster scaffold protein carrying a [4Fe-4S]2+ cluster + 2 S-Adenosyl-L-methionine + 2 Reduced [2Fe-2S] ferredoxin + 8 H+ <=> Dihydrolipoylprotein + [Fe-S] cluster scaffold protein + 2 Hydrogen sulfide + 4 Fe2+ + 2 L-Methionine + 2 5'-Deoxyadenosine + 2 Oxidized [2Fe-2S] ferredoxin (R12424, EC 2.8.1.8). Catalysed by lipoyl synthase: FTUN_8358.

[Proline biosynthesis, glutamate => proline (module M00015, complete in this genome)]
1) L-Glutamate <=> L-Glutamyl 5-phosphate. ATP + L-Glutamate <=> ADP + L-Glutamyl 5-phosphate (R00239, EC 2.7.2.11). Catalysed by glutamate 5-kinase: FTUN_6977.
2) L-Glutamyl 5-phosphate <=> L-Glutamate 5-semialdehyde. L-Glutamate 5-semialdehyde + Orthophosphate + NADP+ <=> L-Glutamyl 5-phosphate + NADPH + H+ (R03313, EC 1.2.1.41). Catalysed by glutamate-5-semialdehyde dehydrogenase: FTUN_7889.
3) L-Glutamate 5-semialdehyde <=> (S)-1-Pyrroline-5-carboxylate. L-Glutamate 5-semialdehyde <=> (S)-1-Pyrroline-5-carboxylate + H2O (R03314). Non-enzymatic.
4) (S)-1-Pyrroline-5-carboxylate <=> L-Proline. L-Proline + NADP+ <=> (S)-1-Pyrroline-5-carboxylate + NADPH + H+ (R01251, EC 1.5.1.2). Catalysed by pyrroline-5-carboxylate reductase: FTUN_1150.

[Assimilatory nitrate reduction, nitrate => ammonia (module M00531, complete in this genome)]
1) Nitrate <=> Nitrite. Nitrite + Acceptor + H2O <=> Nitrate + Reduced acceptor (R00798, EC 1.7.99.-). Catalysed by assimilatory nitrate reductase catalytic subunit: FTUN_4969.
2) Nitrite <=> Ammonia. Ammonia + 3 NAD+ + 2 H2O <=> Nitrite + 3 NADH + 3 H+ (R00787, EC 1.7.1.4). Catalysed by nitrite reductase [NAD(P)H] small subunit: FTUN_4968; nitrite reductase [NAD(P)H] large subunit: FTUN_4967, FTUN_4970. Alternatively: Ammonia + 3 NADP+ + 2 H2O <=> Nitrite + 3 NADPH + 3 H+ (R00789, EC 1.7.1.4). Catalysed by nitrite reductase [NAD(P)H] small subunit: FTUN_4968; nitrite reductase [NAD(P)H] large subunit: FTUN_4967, FTUN_4970.

[Pyruvate oxidation, pyruvate => acetyl-CoA (module M00307, complete in this genome)]
1) Pyruvate + Thiamin diphosphate => 2-(alpha-Hydroxyethyl)thiamine diphosphate. Pyruvate + Thiamin diphosphate <=> 2-(alpha-Hydroxyethyl)thiamine diphosphate + CO2 (R00014, EC 1.2.4.1, 2.2.1.6). Catalysed by pyruvate dehydrogenase E1 component: FTUN_6776; acetolactate synthase I/II/III large subunit: FTUN_4388, FTUN_4451; acetolactate synthase I/III small subunit: FTUN_4686.
2) 2-(alpha-Hydroxyethyl)thiamine diphosphate + Enzyme N6-(lipoyl)lysine <=> [Dihydrolipoyllysine-residue acetyltransferase] S-acetyldihydrolipoyllysine + Thiamin diphosphate (R03270, EC 1.2.4.1). Catalysed by pyruvate dehydrogenase E1 component: FTUN_6776.
3) [Dihydrolipoyllysine-residue acetyltransferase] S-acetyldihydrolipoyllysine => Acetyl-CoA + Enzyme N6-(dihydrolipoyl)lysine. Acetyl-CoA + Enzyme N6-(dihydrolipoyl)lysine <=> CoA + [Dihydrolipoyllysine-residue acetyltransferase] S-acetyldihydrolipoyllysine (R02569, EC 2.3.1.12). Catalysed by pyruvate dehydrogenase E2 component (dihydrolipoyllysine-residue acetyltransferase): FTUN_6777.
- Alternative to steps 1-3: Pyruvate <=> Acetyl-CoA. Pyruvate + CoA + NAD+ <=> Acetyl-CoA + CO2 + NADH + H+ (R00209, EC 1.2.1.104). Catalysed by pyruvate dehydrogenase E1 component: FTUN_6776; dihydrolipoyl dehydrogenase: FTUN_2029, FTUN_3766; pyruvate dehydrogenase E2 component (dihydrolipoyllysine-residue acetyltransferase): FTUN_6777. Alternatively: 2 Reduced ferredoxin + Acetyl-CoA + CO2 + 2 H+ <=> 2 Oxidized ferredoxin + Pyruvate + CoA (R01196, EC 1.2.7.11). Catalysed by 2-oxoglutarate/2-oxoacid ferredoxin oxidoreductase subunit alpha: FTUN_5477; 2-oxoglutarate/2-oxoacid ferredoxin oxidoreductase subunit beta: FTUN_5478.
4) Enzyme N6-(dihydrolipoyl)lysine <=> Enzyme N6-(lipoyl)lysine. Reaction R07618 (FTUN_2029, FTUN_3766), as in step 6 of module M00009.

[Phosphatidylcholine (PC) biosynthesis, PE => PC (module M00091, complete in this genome)]
1) Phosphatidylethanolamine <=> Phosphatidyl-N-methylethanolamine. S-Adenosyl-L-methionine + Phosphatidylethanolamine <=> S-Adenosyl-L-homocysteine + Phosphatidyl-N-methylethanolamine (R02056, EC 2.1.1.17). Catalysed by phosphatidylethanolamine/phosphatidyl-N-methylethanolamine N-methyltransferase: FTUN_0961.
2) Phosphatidyl-N-methylethanolamine <=> Phosphatidyl-N-dimethylethanolamine. S-Adenosyl-L-methionine + Phosphatidyl-N-methylethanolamine <=> S-Adenosyl-L-homocysteine + Phosphatidyl-N-dimethylethanolamine (R03424, EC 2.1.1.71). Catalysed by phosphatidylethanolamine/phosphatidyl-N-methylethanolamine N-methyltransferase: FTUN_0961.
3) Phosphatidyl-N-dimethylethanolamine <=> Phosphatidylcholine. S-Adenosyl-L-methionine + Phosphatidyl-N-dimethylethanolamine <=> S-Adenosyl-L-homocysteine + Phosphatidylcholine (R01320, EC 2.1.1.71). Catalysed by phosphatidylethanolamine/phosphatidyl-N-methylethanolamine N-methyltransferase: FTUN_0961.

[GDP-Man biosynthesis, Fru-6P => GDP-Man (module M01000, complete in this genome)]
1) D-Fructose 6-phosphate <=> D-Mannose 6-phosphate. D-Mannose 6-phosphate <=> D-Fructose 6-phosphate (R00772, EC 5.3.1.8). Catalysed by mannose-6-phosphate isomerase: FTUN_2848.
2) D-Mannose 6-phosphate <=> D-Mannose 1-phosphate (R01818, EC 5.4.2.8). Catalysed by phosphomannomutase: FTUN_6969.
3) D-Mannose 1-phosphate <=> GDP-mannose. GTP + D-Mannose 1-phosphate <=> Diphosphate + GDP-mannose (R00885, EC 2.7.7.13). Catalysed by mannose-1-phosphate guanylyltransferase: FTUN_1751; mannose-1-phosphate guanylyltransferase: FTUN_1337.

[GDP-D-Rha biosynthesis, GDP-Man => GDP-D-Rha (module M01018, complete in this genome)]
1) GDP-mannose <=> GDP-4-dehydro-6-deoxy-D-mannose. GDP-mannose <=> GDP-4-dehydro-6-deoxy-D-mannose + H2O (R00888, EC 4.2.1.47). Catalysed by GDPmannose 4,6-dehydratase: FTUN_0674, FTUN_8111.
2) GDP-4-dehydro-6-deoxy-D-mannose <=> GDP-6-deoxy-D-mannose. GDP-6-deoxy-D-mannose + NAD+ <=> GDP-4-dehydro-6-deoxy-D-mannose + NADH + H+ (R03397, EC 1.1.1.281). Catalysed by GDP-4-dehydro-6-deoxy-D-mannose reductase: FTUN_0673. Alternatively: GDP-6-deoxy-D-mannose + NADP+ <=> GDP-4-dehydro-6-deoxy-D-mannose + NADPH + H+ (R03399, EC 1.1.1.281). Catalysed by GDP-4-dehydro-6-deoxy-D-mannose reductase: FTUN_0673.

[Cysteine biosynthesis, serine => cysteine (module M00021, complete in this genome)]
1) L-Serine <=> O-Acetyl-L-serine. L-Serine + Acetyl-CoA <=> O-Acetyl-L-serine + CoA (R00586, EC 2.3.1.30). Catalysed by serine O-acetyltransferase: FTUN_4910, FTUN_5646, FTUN_5651, FTUN_8265.
